Glycolysis/gluconeogenesis in Pseudomonas aeruginosa CI27
Subsystem of AGORA2 Pseudomonas aeruginosa CI27, a genome-scale metabolic model of Pseudomonas aeruginosa CI27, version 2.01. It holds 29 reactions and 67 genes.
Reactions are grouped by the subsystem they have in other AGORA2 strains.

1. alcohol dehydrogenase (ethanol), EC 1.1.1.1, 1.1.1.71
   Ethanol + NAD+ <=> Acetaldehyde + H+ + NADH  (cytoplasm)
   Genes: PACI27_RS29355 or PACI27_RS20735 or PACI27_RS16160 or PACI27_RS14705 or WP_003121899.1 or WP_003141908.1 or WP_003139438.1 or WP_003137578.1 or PACI27_RS30590 or WP_003086539.1 or PACI27_RS30590 or WP_003086539.1 or WP_003137578.1 or WP_003141908.1 or WP_003139438.1 or WP_003121899.1 or PACI27_RS14705 or PACI27_RS20735 or PACI27_RS16160 or PACI27_RS29355

2. Aldehyde Dehydrogenase (Acetaldehyde, NAD), EC 1.2.1.3, 1.2.1.5
   Acetaldehyde + H2O + NAD+ => Acetate + 2 H+ + NADH  (cytoplasm)
   Genes: PACI27_RS03825 or WP_003101377.1 or WP_003140152.1 or WP_003101230.1 or WP_003137662.1 or WP_003136252.1 or PACI27_RS00910 or WP_003141686.1 or WP_003139360.1 or PACI27_RS04085 or WP_003137455.1 or PACI27_RS04945 or PACI27_RS01795 or WP_003137624.1 or PACI27_RS03830 or PACI27_RS29990 or WP_003084042.1 or WP_016254122.1 or WP_003139583.1 or WP_019486330.1

3. Acetyl Coenzyme A Synthetase, EC 6.2.1.1
   Acetate + ATP + CoA => Acetyl-CoA + AMP + Diphosphate  (cytoplasm)
   Genes: PACI27_RS27010 or WP_003135230.1 or WP_003110260.1 or PACI27_RS22535

4. pyruvate dehydrogenase (dihydrolipoamide) reversible, EC 2.3.1.12
   S-Acetyldihydrolipoamide + CoA <=> Acetyl-CoA + dihydrolipoamide  (cytoplasm)
   Genes: PACI27_RS28480 or PACI27_RS04300

5. pyruvate dehydrogenase (dihydrolipoamide dehydrogenase), EC 1.8.1.4
   dihydrolipoamide + NAD+ => H+ + lipoamide + NADH  (cytoplasm)
   Genes: PACI27_RS14830 or PACI27_RS27525 or PACI27_RS18425

6. aldehyde dehydrogenase D glyceraldehyde NAD
   D-Glyceraldehyde + H2O + NAD+ => D-glycerate + 2 H+ + NADH  (cytoplasm)
   Genes: WP_003137662.1 or WP_003136252.1 or PACI27_RS03825 or WP_003140152.1 or WP_003101230.1 or WP_003101377.1 or WP_003137455.1 or PACI27_RS04945 or PACI27_RS00910 or WP_003141686.1 or WP_003139360.1 or PACI27_RS04085 or PACI27_RS01795 or WP_003137624.1 or WP_016254122.1 or WP_003139583.1 or WP_019486330.1 or PACI27_RS03830 or PACI27_RS29990 or WP_003084042.1

7. Enolase, EC 4.2.1.11
   D-Glycerate 2-phosphate <=> H2O + Phosphoenolpyruvate  (cytoplasm)
   Genes: 1163396.3.1432_3.peg

8. Pyruvate Kinase, EC 2.7.1.40
   ADP + H+ + Phosphoenolpyruvate => ATP + Pyruvate  (cytoplasm)
   Genes: 1163396.3.3780_36.peg or 1163396.3.4854_36.peg

9. L-Lactate Dehydrogenase, EC 1.1.1.27
   L-lactate + NAD+ <=> H+ + NADH + Pyruvate  (cytoplasm)
   Genes: PACI27_RS14190 or PACI27_RS27210 or PACI27_RS27210 or PACI27_RS14190

10. phosphoenolpyruvate synthase, EC 2.7.9.2
   ATP + H2O + Pyruvate => AMP + 2 H+ + Phosphoenolpyruvate + phosphate  (cytoplasm)
   Genes: PACI27_RS17285 or WP_003087815.1 or WP_003098065.1

11. fructose-1-phosphate kinase, EC 2.7.1.56
   ATP + D-Fructose 1-phosphate => ADP + D-Fructose 1,6-bisphosphate + H+  (cytoplasm)
   Genes: unknown gene and (WP_003138072.1 or PACI27_RS07475)

12. Fructose-Bisphosphate Aldolase, EC 4.1.2.13
   D-Fructose 1,6-bisphosphate <=> Dihydroxyacetone phosphate + Glyceraldehyde 3-phosphate  (cytoplasm)
   Genes: 1163396.3.606_5.peg

13. Triose-Phosphate Isomerase, EC 5.3.1.1
   Dihydroxyacetone phosphate <=> Glyceraldehyde 3-phosphate  (cytoplasm)
   Genes: 1163396.3.5394_45.peg

14. Glyceraldehyde-3-Phosphate Dehydrogenase, EC 1.2.1.12, 1.2.1.59
   Glyceraldehyde 3-phosphate + NAD+ + phosphate <=> 3-Phospho-D-glyceroyl phosphate + H+ + NADH  (cytoplasm)
   Genes: 1163396.3.1919_11.peg or 1163396.3.2897_13.peg

15. Acylphosphatase, EC 3.6.1.7
   3-Phospho-D-glyceroyl phosphate + H2O => 3-Phospho-D-glycerate + H+ + phosphate  (cytoplasm)
   Genes: PACI27_RS22170

16. Phosphoglycerate Kinase, EC 2.7.2.3
   3-Phospho-D-glycerate + ATP <=> 3-Phospho-D-glyceroyl phosphate + ADP  (cytoplasm)
   Genes: 1163396.3.603_30.peg

17. Diphosphoglyceromutase, EC 5.4.2.4
   3-Phospho-D-glyceroyl phosphate <=> 2,3-bisphosphonato-D-glycerate(5-) + H+  (cytoplasm)
   Genes: PACI27_RS30035 or PACI27_RS10960

18. D-Glyceraldehyde-3-phosphate:NADP+ oxidoreductase(phosphorylating), EC 1.2.1.13, 1.2.1.59
   Glyceraldehyde 3-phosphate + NADP+ + phosphate <=> 3-Phospho-D-glyceroyl phosphate + H+ + NADPH  (cytoplasm)
   Genes: 1163396.3.2107_15.peg or 1163396.3.2897_13.peg

19. Phosphoglycerate Mutase, EC 5.4.2.1, 5.4.2.11, 5.4.2.12
   D-Glycerate 2-phosphate <=> 3-Phospho-D-glycerate  (cytoplasm)
   Genes: 1163396.3.5797_34.peg

20. Fructose-Bisphosphatase, EC 3.1.3.11
   D-Fructose 1,6-bisphosphate + H2O => D-Fructose 6-phosphate + phosphate  (cytoplasm)
   Genes: 1163396.3.5776_8.peg

21. beta-D-Glucose 6-phosphate ketol-isomerase, EC 5.3.1.9
   beta-D-glucose 6-phosphate <=> D-Fructose 6-phosphate  (cytoplasm)
   Genes: WP_003100194.1 or PACI27_RS27005

22. Phosphofructokinase, EC 2.7.1.11
   ATP + D-Fructose 6-phosphate => ADP + D-Fructose 1,6-bisphosphate + H+  (cytoplasm)

23. Glucose-6-Phosphate Isomerase, EC 5.3.1.9
   D-Glucose 6-phosphate <=> D-Fructose 6-phosphate  (cytoplasm)
   Genes: 1163396.3.5377_27.peg

24. aldose 1-epimerase (glucose), reversible, EC 5.1.3.3
   beta D-glucose <=> D-glucose  (cytoplasm)
   Genes: PACI27_RS09660 or PACI27_RS30565

25. Hexokinase (D-Glucose:ATP), EC 2.7.1.1, 2.7.1.2
   ATP + D-glucose => ADP + D-Glucose 6-phosphate + H+  (cytoplasm)
   Genes: PACI27_RS09620 or WP_003091477.1

26. alpha-D-Glucose 6-phosphate ketol-isomerase, EC 5.3.1.9
   D-Glucose 6-phosphate <=> beta-D-glucose 6-phosphate  (cytoplasm)
   Genes: WP_003100194.1 or PACI27_RS27005

27. Phosphoglucomutase, EC 5.4.2.2, 5.4.2.5, 5.4.2.8
   D-Glucose 1-phosphate <=> D-Glucose 6-phosphate  (cytoplasm)
   Genes: PACI27_RS30035

28. ATPD-glucose 6-phosphotransferase, EC 2.7.1.1
   ATP + beta D-glucose => ADP + beta-D-glucose 6-phosphate + H+  (cytoplasm)
   Genes: PACI27_RS09620 or WP_003091477.1

29. Phosphofructokinase, EC 2.7.1.11
   ATP + D-Tagatose 6-phosphate => ADP + H+ + D-Tagatose 1,6-biphosphate  (cytoplasm)
   Genes: (WP_003138072.1 or PACI27_RS07475) and unknown gene

Genes: PACI27_RS27010, WP_003135230.1, WP_003110260.1, PACI27_RS22535, PACI27_RS22170, PACI27_RS29355, PACI27_RS20735, PACI27_RS16160, PACI27_RS14705, WP_003121899.1, WP_003141908.1, WP_003139438.1, WP_003137578.1, PACI27_RS30590, WP_003086539.1, PACI27_RS03825, WP_003101377.1, WP_003140152.1, WP_003101230.1, WP_003137662.1, WP_003136252.1, PACI27_RS00910, WP_003141686.1, WP_003139360.1, PACI27_RS04085, WP_003137455.1, PACI27_RS04945, PACI27_RS01795, WP_003137624.1, PACI27_RS03830, PACI27_RS29990, WP_003084042.1, WP_016254122.1, WP_003139583.1, WP_019486330.1, PACI27_RS30035, PACI27_RS10960, 1163396.3.1432_3.peg, 1163396.3.606_5.peg, 1163396.3.5776_8.peg, WP_003138072.1, PACI27_RS07475, WP_003100194.1, PACI27_RS27005, PACI27_RS09660, PACI27_RS30565, 1163396.3.1919_11.peg, 1163396.3.2897_13.peg, 1163396.3.2107_15.peg, PACI27_RS09620, WP_003091477.1, PACI27_RS14190, PACI27_RS27210, PACI27_RS28480, PACI27_RS04300, PACI27_RS14830, PACI27_RS27525, PACI27_RS18425, 1163396.3.5377_27.peg, 1163396.3.603_30.peg, 1163396.3.5797_34.peg, PACI27_RS17285, WP_003087815.1, WP_003098065.1, 1163396.3.3780_36.peg, 1163396.3.4854_36.peg, 1163396.3.5394_45.peg